One subsystem of P2_D9 (Mvgnu/glyclact), a genome-scale metabolic model of an organism or community that the file does not name: 5 reactions and 15 genes.
The model file names no subsystems; reactions are grouped by the subsystem or pathway that their identifiers have in BiGG, VMH, KEGG or MetaCyc, so a group may be only a fragment of its pathway.

1. FMN reductase  NADPH dependent
   FMN C17H19N4O9P + H+ + Nicotinamide adenine dinucleotide phosphate - reduced → Flavin mononucleotide reduced C17H21N4O9P + Nicotinamide adenine dinucleotide phosphate  (cytosol)
   Genes: EIOIGFPH_01553
   MetaNetX MNXR99608

2. Heme O synthase, EC 2.5.1.-
   Farnesyl diphosphate + H2O + Protoheme → Heme O C49H56FeN4O5 + Diphosphate  (cytosol)
   Genes: EIOIGFPH_04601
   Rhea 28070, 28071; KEGG R07411; MetaNetX MNXR100596

3. Menaquinol oxidase  71 protons
   2 H+ [cytosol] + Menaquinol 7 [cytosol] + 0.5 O2 [cytosol] → H2O [cytosol] + 2 H+ [extracellular space] + Menaquinone 7 [cytosol]
   Genes: (EIOIGFPH_01308 and EIOIGFPH_01309) or (EIOIGFPH_01310 and EIOIGFPH_01311) or (EIOIGFPH_04600 and EIOIGFPH_04689)
   MetaNetX MNXR97037

4. NADH dehydrogenase  Menaquinone 7  no proton
   H+ + Menaquinone 7 + Nicotinamide adenine dinucleotide - reduced → Menaquinol 7 + Nicotinamide adenine dinucleotide  (cytosol)
   Genes: EIOIGFPH_02428 or EIOIGFPH_02886 or EIOIGFPH_03684
   Rhea 35559, 35560; MetaNetX MNXR101871

5. Menauinol oxidase  72 protons
   4 H+ [cytosol] + Menaquinol 7 [cytosol] + 0.5 O2 [cytosol] → H2O [cytosol] + 4 H+ [extracellular space] + Menaquinone 7 [cytosol]
   Genes: EIOIGFPH_03423 and EIOIGFPH_03424 and EIOIGFPH_03425 and EIOIGFPH_03426
   MetaNetX MNXR97038

Subsystem: Membrane bioenergetics